One subsystem of OptFlux repository model iSS884, a genome-scale metabolic model of an organism that the file does not name: 9 reactions and 5 genes.

reaction | equation | compartment | EC | gene rule | PMID
chorismate pyruvate-lyase (4-hydroxybenzoate-forming) | Chorismate_C10H10O6 => Pyruvate_C3H4O3 + 4-Hydroxybenzoate_C7H6O3 | cytosol | - | PICST_74393 | -
Coq2 | all-trans-Hexaprenyl diphosphate_C30H52O7P2 + 4-Hydroxybenzoate_C7H6O3 => Diphosphate_P2H4O7 + 3-Hexaprenyl-4-hydroxybenzoate_C37H54O3 | mitochondria | - | - | -
Enzyme not yet characterized | Oxygen_O2 + 3-Hexaprenyl-4-hydroxybenzoate_C37H54O3 => 3-Hexaprenyl-4,5-dihydroxybenzoate_C37H54O4 | mitochondria | - | - | -
Coq3 | S-Adenosyl-L-methionine_C15H22N6O5S + 3-Hexaprenyl-4,5-dihydroxybenzoate_C37H54O4 => H+_H + 3-Hexaprenyl-4-hydroxy-5-methoxybenzoate_C38H56O4 + S-Adenosyl-L-homocysteine_C14H20N6O5S | mitochondria | - | PICST_31991 | -
3-Hexaprenyl-4-hydroxy-5-methoxybenzoate | 3-Hexaprenyl-4-hydroxy-5-methoxybenzoate_C38H56O4 => 2-Hexaprenyl-6-methoxyphenol_C37H56O2 + CO2_CO2 | mitochondria | - | - | -
Coq5 | Oxygen_O2 + 2-Hexaprenyl-6-methoxyphenol_C37H56O2 => 2-Hexaprenyl-6-methoxy-1,4-benzoquinone_C37H54O3 + H2O_H2O | mitochondria | - | - | -
ubiquinone/menaquinone biosynthesis methyltransferase | 2-Hexaprenyl-6-methoxy-1,4-benzoquinone_C37H54O3 + S-Adenosyl-L-methionine_C15H22N6O5S => 2-Hexaprenyl-3-methyl-6-methoxy-1,4-benzoquinone_C38H56O3 + S-Adenosyl-L-homocysteine_C14H20N6O5S | mitochondria | - | PICST_71892 | -
Coq7 | 2-Hexaprenyl-3-methyl-6-methoxy-1,4-benzoquinone_C38H56O3 + Oxygen_O2 + H+_H + NADPH_C21H30N7O17P3 => 2-Hexaprenyl-3-methyl-5-hydroxy-6-methoxy-1,4-benzoquinone_C38H56O4 + NADP+_C21H29N7O17P3 + H2O_H2O | mitochondria | - | PICST_73817 or PICST_32861 | -
S-adenosyl-L-methionine:2-hexaprenyl-3-methyl-5-hydroxy-6-methoxy- | 2-Hexaprenyl-3-methyl-5-hydroxy-6-methoxy-1,4-benzoquinone_C38H56O4 + S-Adenosyl-L-methionine_C15H22N6O5S => Ubiquinone + S-Adenosyl-L-homocysteine_C14H20N6O5S | mitochondria | - | PICST_31991 | -

Subsystem: Ubiquinone and other terpenoid-quinone biosynthesis